Pathway: Teichoic acid biosynthesis - Rhizobium sp. BT03
KEGG pathway rhiz00552
Organism: Rhizobium sp. BT03 (Prokaryotes > Bacteria > Alphaproteobacteria > Rhizobium)
Projected from a reference pathway through KEGG orthologs, so not all of it need apply to this organism.
Only part of this genome's gene assignments is listed here.
Class: Metabolism > Glycan biosynthesis and metabolism

Teichoic acids (TAs) are a class of cell surface glycopolymers found in the cell wall of Gram-positive bacteria. They are anionic polymers consisting of glycerol phosphate (GroP) or ribitol phosphate (RboP) repeat units linked by phosphodiester bonds. There are two types of teichoic acids: wall teichoic acid (WTA), which is attached to peptidoglycan by a disaccharide linkage unit, and lipoteichoic acid (LTA), which is attached to the plasma membrane by the Glc-DAG anchor. The repat units of both WTA and LTA may further be modified by glycosyl residues and/or D-alanine esters, generating structural variations.

## Reactions
  di-trans,poly-cis-Undecaprenyl diphosphate => di-trans,poly-cis-Undecaprenyl phosphate. di-trans,poly-cis-Undecaprenyl diphosphate + H2O <=> di-trans,poly-cis-Undecaprenyl phosphate + Orthophosphate (R05627, EC 3.6.1.27). Catalysed by undecaprenyl-diphosphatase: QMO80_002268.
  UDP-N-acetyl-alpha-D-glucosamine => UDP-2-acetamido-4-dehydro-2,6-dideoxyglucose. UDP-N-acetyl-alpha-D-glucosamine <=> UDP-2-acetamido-4-dehydro-2,6-dideoxyglucose + H2O (R10266, EC 4.2.1.135). Catalysed by UDP-N-acetylglucosamine 4,6-dehydratase: QMO80_006364.
